KBase model GCF_000300235.2: Amino sugar and nucleotide sugar metabolism
Organism: Thalassospira xiamenensis M-5 = DSM 17429
9 reactions and 9 genes.
The model file names no subsystems; reactions are grouped by the subsystem or pathway that their identifiers have in BiGG, VMH, KEGG or MetaCyc, so a group may be only a fragment of its pathway.

reaction | equation | compartment | EC | gene rule | PMID
rxn01484_c0: N-Acetyl-D-glucosamine-6-phosphate amidohydrolase | H2O + N-Acetyl-D-glucosamine 6-phosphate ⇌ Acetate + D-Glucosamine phosphate | cytosol | 3.5.1.25 | nagA [TH3_RS09700] | -
rxn00552_c0: D-glucosamine-6-phosphate aminohydrolase (ketol isomerizing) | H2O + D-Glucosamine phosphate → NH3 + D-fructose-6-phosphate | cytosol | 3.5.99.6 | TH3_RS09705 | -
rxn01485_c0: D-Glucosamine 1-phosphate 1,6-phosphomutase | D-Glucosamine1-phosphate ⇌ D-Glucosamine phosphate | cytosol | 5.4.2.10 | glmM [TH3_RS07260] | -
rxn01951_c0: ATP:N-acyl-D-mannosamine 6-phosphotransferase | ATP + N-Acetyl-D-mannosamine ⇌ ADP + H+ + N-Acetylmannosamine 6-phosphate | cytosol | 2.7.1.60 | TH3_RS17710 | -
rxn02285_c0: UDP-N-acetylmuramate:NADP+ oxidoreductase | NADP + UDP-MurNAc ⇌ NADPH + H+ + UDP-N-acetylglucosamine enolpyruvate | cytosol | 1.1.1.158, 1.3.1.98 | murB [TH3_RS16085] | -
rxn00461_c0: Phosphoenolpyruvate:UDP-N-acetyl-D-glucosamine 1-carboxyvinyl-transferase | UDP-N-acetylglucosamine + Phosphoenolpyruvate ⇌ Phosphate + UDP-N-acetylglucosamine enolpyruvate | cytosol | 2.5.1.7 | murA [TH3_RS15480] | -
rxn03638_c0: Acetyl-CoA:D-glucosamine-1-phosphate N-acetyltransferase | Acetyl-CoA + D-Glucosamine1-phosphate → CoA + H+ + N-Acetyl-D-glucosamine1-phosphate | cytosol | 2.3.1.157 | glmU [TH3_RS12650] | -
rxn00293_c0: UTP:N-acetyl-alpha-D-glucosamine-1-phosphate uridylyltransferase | UTP + N-Acetyl-D-glucosamine1-phosphate ⇌ PPi + UDP-N-acetylglucosamine | cytosol | 2.7.7.23 | glmU [TH3_RS12650] | -
rxn00295_c0: UDP-N-acetyl-D-glucosamine 4-epimerase | UDP-N-acetylglucosamine ⇌ UDP-N-acetyl-D-galactosamine | cytosol | 5.1.3.2, 5.1.3.7 | galE [TH3_RS08785] and galE [TH3_RS20100] and TH3_RS13785 | -

Genes: galE, TH3_RS13785, nagA, TH3_RS17710, TH3_RS09705, murB, murA, glmU, glmM